Path2Models BMID000000140395: Glucosinolate biosynthesis
Organism: Xylanimonas cellulosilytica (strain DSM 15894 / CECT 5975 / LMG 20990 / XIL07)
3 reactions and 3 genes.
The model assigns no subsystems; reactions are grouped by the KEGG pathway of their KEGG reaction, so a group may be only a fragment of its pathway. Arrows are two-way because the pipeline did not curate directions.

reaction | equation | compartment | EC | gene rule | PMID
MNXR32586_i: L-Valine:2-oxoglutarate aminotransferase | 3-methyl-2-oxobutanoate + L-glutamate ⇌ L-valine zwitterion + 2-oxoglutarate | intracellular | 2.6.1.42, 2.6.1.6 | Xcel_1875 or Xcel_2382 or MetaCyc_GHA2_2428_MONOMER | -
MNXR31743_i: L-Isoleucine:2-oxoglutarate aminotransferase | 2-oxoglutarate + L-isoleucine zwitterion ⇌ (S)-3-methyl-2-oxovalerate + L-glutamate | intracellular | 2.6.1.42, 2.6.1.67 | Xcel_1875 or Xcel_2382 or MetaCyc_GHA2_2428_MONOMER | -
MNXR31792_i: L-Leucine:2-oxoglutarate aminotransferase | 4-methyl-2-oxopentanoate + L-glutamate ⇌ L-leucine zwitterion + 2-oxoglutarate | intracellular | 2.6.1.42, 2.6.1.6, 2.6.1.67 | Xcel_1875 or Xcel_2382 or MetaCyc_GHA2_2428_MONOMER | -